output_orthofinder_from_ec042 (PaulineGHG/aucomana): anaerobic energy metabolism (invertebrates, cytosol)
Organism: an organism or community that the file does not name
4 reactions and 8 genes.

1. alanine racemase, catabolic
   L-alanine <-> D-alanine  (cytosol)
   Genes: (SF4152) or (SF1179) or (SF1647)

2. aspartate aminotransferase
   L-aspartate + 2-oxoglutarate <-> oxaloacetate + L-glutamate  (cytosol)
   Genes: SF0925

3. NAD-dependent malic enzyme
   (S)-malate + NAD+ <-> oxaloacetate + NADH + H+  (cytosol)
   Genes: (SF3276) or (SF1746)

4. pyruvate kinase I
   phosphoenolpyruvate + ADP + H+ -> pyruvate + ATP  (cytosol)
   Genes: (SF1864) or (SF1705)

Genes: SF4152, SF1179, SF1647, SF0925, SF3276, SF1746, SF1864, SF1705